Lipopolysaccharide Biosynthesis / Recycling in Roseburia inulinivorans DSM 16841
Subsystem of EMBL GEMs Roseburia inulinivorans DSM 16841, a genome-scale metabolic model of Roseburia inulinivorans DSM 16841. It holds 16 reactions and 5 genes.
The model file names no subsystems; reactions are grouped by the subsystem or pathway that their identifiers have in BiGG, VMH, KEGG or MetaCyc, so a group may be only a fragment of its pathway.

1. 3-deoxy -D-manno-octulosonic -acid 8-phosphate synthase, EC 2.5.1.55
   D-Arabinose 5-phosphate + H2O + Phosphoenolpyruvate -> 3-Deoxy-D-manno-octulosonate 8-phosphate + Phosphate  (cytosol)

2. 3-deoxy-manno-octulosonate-8-phosphatase, EC 3.1.3.45
   H2O + 3-Deoxy-D-manno-octulosonate 8-phosphate -> 3-Deoxy-D-manno-2-octulosonate + Phosphate  (cytosol)
   Genes: WP_007889797.1

3. 3-deoxy-manno-octulosonate cytidylyltransferase, EC 2.7.7.38
   CTP + 3-Deoxy-D-manno-2-octulosonate -> CMP-3-deoxy-D-manno-octulosonate + Diphosphate  (cytosol)
   Genes: WP_007889801.1

4. 3-deoxy-D-manno-octulosonic acid transferase, EC 2.4.99.12
   CMP-3-deoxy-D-manno-octulosonate + 2,3,2'3'-Tetrakis(beta-hydroxymyristoyl)-D-glucosaminyl-1,6-beta-D-glucosamine 1,4'-bisphosphate -> CMP + H+ + KDO-lipid IV(A)  (cytosol)

5. 3-deoxy-D-manno-octulosonic acid transferase, EC 2.4.99.13
   CMP-3-deoxy-D-manno-octulosonate + KDO-lipid IV(A) -> CMP + H+ + KDO(2)-lipid IV(A)  (cytosol)

6. Endotoxin Synthesis (lauroyl transferase), EC 2.3.1.241
   Dodecanoyl-ACP (n-C12:0ACP) + KDO(2)-lipid IV(A) -> Acyl carrier protein + KDO(2)-lipid IV(A) with laurate  (cytosol)

7. UDP-N-acetylglucosamine acyltransferase, EC 2.3.1.129
   (R)-3-Hydroxytetradecanoyl-[acyl-carrier protein] + UDP-N-acetyl-D-glucosamine <-> Acyl carrier protein + UDP-3-O-(3-hydroxytetradecanoyl)-N-acetylglucosamine  (cytosol)

8. UDP-3-O-acetylglucosamine deacetylase, EC 3.5.1.108
   H2O + UDP-3-O-(3-hydroxytetradecanoyl)-N-acetylglucosamine -> Acetate + UDP-3-O-(3-hydroxytetradecanoyl)-D-glucosamine  (cytosol)

9. UDP-3-O-(3-hydroxymyristoyl)glucosamine acyltransferase, EC 2.3.1.191
   (R)-3-Hydroxytetradecanoyl-[acyl-carrier protein] + UDP-3-O-(3-hydroxytetradecanoyl)-D-glucosamine -> Acyl carrier protein + H+ + UDP-2,3-bis(3-hydroxytetradecanoyl)glucosamine  (cytosol)

10. Lipid A disaccaride synthase, EC 2.4.1.182
   2,3-Bis(3-hydroxytetradecanoyl)-beta-D-glucosaminyl 1-phosphate + UDP-2,3-bis(3-hydroxytetradecanoyl)glucosamine -> H+ + Lipid A Disaccharide + UDP  (cytosol)

11. Tetraacyldisaccharide 4'kinase, EC 2.7.1.130
   ATP + Lipid A Disaccharide -> ADP + H+ + 2,3,2'3'-Tetrakis(beta-hydroxymyristoyl)-D-glucosaminyl-1,6-beta-D-glucosamine 1,4'-bisphosphate  (cytosol)

12. UDP-sugar hydrolase, EC 3.6.1.54
   H2O + UDP-2,3-bis(3-hydroxytetradecanoyl)glucosamine -> 2 H+ + 2,3-Bis(3-hydroxytetradecanoyl)-beta-D-glucosaminyl 1-phosphate + UMP  (cytosol)

13. Endotoxin Synthesis (myristoyl transferase), EC 2.3.1.243
   KDO(2)-lipid IV(A) with laurate + Myristoyl-ACP (n-C14:0ACP) -> Acyl carrier protein + KDO(2)-lipid (A)  (cytosol)

14. Lipid A transport via ABC system (periplasm)
   ATP [cytosol] + H2O [cytosol] + KDO(2)-lipid (A) [cytosol] -> ADP [cytosol] + H+ [cytosol] + Phosphate [cytosol] + KDO(2)-lipid (A) [periplasm]
   Genes: LK408_RS11280 [WP_007883296_1] or LK408_RS16445 [WP_007887444_1] or LK408_RS19230 [WP_007889602_1]

15. Phosphoethanolamine transferase (c-C16:1)
   KDO(2)-lipid (A) + Phosphatidylethanolamine (dihexadec-9enoyl, n-C16:1) -> 1,2-Diacyl-sn-glycerol (dihexadec-9-enoyl, n-C16:1) + Phosphoethanolamine KDO(2)-lipid (A)  (periplasm)

16. Phosphoethanolamine lipid A transport via vector (periplasm to extracellular)
   Phosphoethanolamine KDO(2)-lipid (A) [periplasm] -> Phosphoethanolamine KDO(2)-lipid (A) [extracellular space]